One subsystem of myb71 (jotech/gapseq), a genome-scale metabolic model of an organism or community that the file does not name: 17 reactions.

- Acyl-CoA + 2-Acyl-sn-glycerol 3-phosphate → H+ + CoA + 1,2-diacyl-sn-glycerol 3-phosphate in the cytosol. Acyl-CoA:2-acyl-sn-glycerol-3-phosphate O-acyltransferase (EC 2.3.1.51), no gene assigned.
- H+ + Dodecanoyl-ACP + 1-dodecanoyl-sn-glycerol 3-phosphate → ACP + 1,2-didodecanoyl-sn-glycerol 3-phosphate in the cytosol. 1-tetradecanoyl-sn-glycerol 3-phosphate O-acyltransferase (n-C12:0) (EC 2.3.1.51), no gene assigned.
- H+ + Myristoyl-ACP + 1-tetradecanoyl-sn-glycerol 3-phosphate ⇌ ACP + 1,2-ditetradecanoyl-sn-glycerol 3-phosphate in the cytosol. 1-tetradecanoyl-sn-glycerol 3-phosphate O-acyltransferase (n-C14:0) (EC 2.3.1.51), no gene assigned.
- Tetradecenoyl-ACP + 1-tetradec-7-enoyl-sn-glycerol 3-phosphate → ACP + 1,2-ditetradec-7-enoyl-sn-glycerol 3-phosphate in the cytosol. 1-tetradec-7-enoyl-sn-glycerol 3-phosphate O-acyltransferase (n-C14:1) (EC 2.3.1.51), no gene assigned.
- Palmitoyl-ACP + 1-hexadecanoyl-sn-glycerol 3-phosphate → ACP + 1,2-dihexadecanoyl-sn-glycerol 3-phosphate in the cytosol. 1-hexadecanoyl-sn-glycerol 3-phosphate O-acyltransferase (n-C16:0) (EC 2.3.1.51), no gene assigned.
- Hexadecenoyl-ACP + 1-hexadec-9-enoyl-sn-glycerol 3-phosphate → ACP + 1,2-dihexadec-9-enoyl-sn-glycerol 3-phosphate in the cytosol. 1-hexadec-7-enoyl-sn-glycerol 3-phosphate O-acyltransferase (n-C16:1) (EC 2.3.1.51), no gene assigned.
- H+ + Octadecanoyl-ACP + 1-octadecanoyl-sn-glycerol 3-phosphate → ACP + 1,2-dioctadecanoyl-sn-glycerol 3-phosphate in the cytosol. 1-octadecanoyl-sn-glycerol 3-phosphate O-acyltransferase (n-C18:0) (EC 2.3.1.51), no gene assigned.
- Octadecenoyl-ACP + 1-octadec-11-enoyl-sn-glycerol 3-phosphate → ACP + 1,2-dioctadec-11-enoyl-sn-glycerol 3-phosphate in the cytosol. 1-octadec-7-enoyl-sn-glycerol 3-phosphate O-acyltransferase (n-C18:1) (EC 2.3.1.51), no gene assigned.
- Palmitoyl-CoA + 1-hexadecanoyl-sn-glycerol 3-phosphate → CoA + 1,2-dihexadecanoyl-sn-glycerol 3-phosphate in the cytosol. palmitoyl-1-acylglycerol-3-phosphate O-acyltransferase (EC 2.3.1.51), no gene assigned.
- H+ + Myristoyl-CoA + 1-tetradecanoyl-sn-glycerol 3-phosphate → CoA + 1,2-ditetradecanoyl-sn-glycerol 3-phosphate in the cytosol. myristoyl-1-acylglycerol-3-phosphate O-acyltransferase (EC 2.3.1.51), no gene assigned.
- H+ + strcoa + 1-octadecanoyl-sn-glycerol 3-phosphate → CoA + 1,2-dioctadecanoyl-sn-glycerol 3-phosphate in the cytosol. stearoyl-1-acylglycerol-3-phosphate O-acyltransferase (EC 2.3.1.51), no gene assigned.
- fa11coa + 1-isoheptadecanoyl-sn-glycerol 3-phosphate → H+ + CoA + 1,2-diisoheptadecanoyl-sn-glycerol 3-phosphate in the cytosol. isoheptadecanoyl-1-acylglycerol-3-phosphate O-acyltransferase (EC 2.3.1.51), no gene assigned.
- fa12coa + 1-anteisoheptadecanoyl-sn-glycerol 3-phosphate → H+ + CoA + 1,2-dianteisoheptadecanoyl-sn-glycerol 3-phosphate in the cytosol. anteisoheptadecanoyl-1-acylglycerol-3-phosphate O-acyltransferase (EC 2.3.1.51), no gene assigned.
- fa1coa + 1-isotetradecanoyl-sn-glycerol 3-phosphate → H+ + CoA + 1,2-diisotetradecanoyl-sn-glycerol 3-phosphate in the cytosol. isotetradecanoyl-1-acylglycerol-3-phosphate O-acyltransferase (EC 2.3.1.51), no gene assigned.
- fa3coa + 1-isopentadecanoyl-sn-glycerol 3-phosphate → H+ + CoA + 1,2-diisopentadecanoyl-sn-glycerol 3-phosphate in the cytosol. isopentadecanoyl-1-acylglycerol-3-phosphate O-acyltransferase (EC 2.3.1.51), no gene assigned.
- fa4coa + 1-anteisopentadecanoyl-sn-glycerol 3-phosphate → H+ + CoA + 1,2-dianteisopentadecanoyl-sn-glycerol 3-phosphate in the cytosol. anteisopentadecanoyl-1-acylglycerol-3-phosphate O-acyltransferase (EC 2.3.1.51), no gene assigned.
- fa6coa + 1-isohexadecanoyl-sn-glycerol 3-phosphate → H+ + CoA + 1,2-diisohexadecanoyl-sn-glycerol 3-phosphate in the cytosol. isohexadecanoyl-1-acylglycerol-3-phosphate O-acyltransferase (EC 2.3.1.51), no gene assigned.

Subsystem: oleate biosynthesis III (cyanobacteria)